CDP-diacylglycerol biosynthesis II in [Ruminococcus] lactaris ATCC 29176
Subsystem of Generated by homology with MetaCyc database (JunGeng/Microbiota-D3), a genome-scale metabolic model of [Ruminococcus] lactaris ATCC 29176. It holds 3 reactions and 3 genes.

- glycerone phosphate + NADH-P-OR-NOP + H+ -> sn-glycerol 3-phosphate + NAD(P)+ in the system. glycerol-3-phosphate dehydrogenase (EC 1.1.1.94), encoded by NQ541_RS07050 [WP_005611767.1].
- Acyl-[acyl-carrier protein] + ACYL-SN-GLYCEROL-3P -> Acyl carrier protein + 1-acyl-2-hexadecenoyl-sn-glycero-3-phosphate in the system. 1-acylglycerol-3-phosphate acyltransferase;lysophosphatidate acyltransferase;acyl-[acp]:1-acyl-sn-glycerol-3-phosphate 2-O-acyltransferase;1-acyl-sn-gylcerol-3-phosphate acyl transferase (EC 2.3.1.51), encoded by NQ541_RS10280 [WP_005609875.1].
- CTP + 1-acyl-2-hexadecenoyl-sn-glycero-3-phosphate + H+ -> CDP-DAG + diphosphate in the system. phosphatidate cytidylyltransferase;CTP:phosphatidate cytidyltransferase;CDP-diacylglycerol synthase (EC 2.7.7.41), encoded by NQ541_RS08465 [WP_005611953.1].